Lysine metabolism in Homo sapiens
Subsystem of blankName (saracardoso/Metabolic_Models), a genome-scale metabolic model of Homo sapiens. It holds 37 reactions and 46 genes.

reaction | equation | compartment | EC | gene rule | PMID
MAR04239 | 2-oxoadipate + CoA + NAD+ => CO2 + glutaryl-CoA + NADH | mitochondria | 1.2.4.2 | DLD and OGDH and DLST | 10676873
Acyl Coenzyme A Dehydrogenase for Glutaryl Coenzyme A, Forming Trans-Delta-2-Glutaryl Coenzyme A | FAD + glutaryl-CoA => FADH2 + Trans-Delta-2-Glutaryl Coenzyme A | mitochondria | - | - | 16573641, 18348873, 16111821
Acyl Coenzyme A Dehydrogenase for Glutaryl Coenzyme A, Forming 3-Hydroxy-Glutaryl Coenzyme A | H2O + Trans-Delta-2-Glutaryl Coenzyme A => 3-Hydroxy-Glutaryl Coenzyme A | mitochondria | - | - | 16573641, 18348873, 16111821
Formation of 3-Hydroxy-Glutarate | H2O + 3-Hydroxy-Glutaryl Coenzyme A => CoA + H+ + 3-Hydroxy-Glutarate | mitochondria | - | - | 16573641, 18348873, 16111821
Formation of Glutaconyl Coenzyme A | FAD + glutaryl-CoA => FADH2 + Glutaconyl Coenzyme A | mitochondria | - | - | 16573641, 18348873, 16111821, 15922108 Closed in the default model.
Formation of Glutaconic Acid | H2O + Glutaconyl Coenzyme A => CoA + H+ + Glutaconate | mitochondria | - | - | 16573641, 18348873, 16111821, 15922108 Closed in the default model.
MAR04596 | 2-oxoadipate + glutamate <=> AKG + L-2-aminoadipate | cytosol | 2.6.1.39 | AADAT | 8087205
MAR06979 | AKG + N6,N6,N6-trimethyl-L-lysine + O2 => 3-hydroxy-N6,N6,N6-trimethyl-L-lysine + CO2 + succinate | cytosol | 1.14.11.8 | TMLHE | -
MAR06980 | 3-hydroxy-N6,N6,N6-trimethyl-L-lysine + H+ => 4-trimethylammoniobutanal + glycine | cytosol | 2.1.2.1 | SHMT2 | -
MAR06981 | 4-trimethylammoniobutanal + H2O + NAD+ => gamma-butyrobetaine + 2 H+ + NADH | cytosol | 1.2.1.47 | ALDH9A1 | -
MAR06982 | AKG + gamma-butyrobetaine + O2 => CO2 + L-carnitine + succinate | cytosol | 1.4.11.1 | BBOX1 | - Closed in the default model.
MAR04599 | 2-oxoadipate + H+ + lipoamide => CO2 + S-glutaryldihydrolipoamide | mitochondria | 1.2.4.2 | OGDH or DHTKD1 or OGDHL | 10676873
MAR06415 | CoA + S-glutaryldihydrolipoamide => dihydrolipoamide + glutaryl-CoA | mitochondria | 2.3.1.61 | DLST | 9620315
MAR04740 | 1-piperideine-6-carboxylate + H+ + H2O => 2-aminoadipate 6-semialdehyde | cytosol | 1.14.17.1 | - | 3443096, 3443096, 7759508, 7759508, 9763470, 3443096, 7759508, 3443096, 9763470, 7759508, 3443096, 9763470, 7759508, 9763470, 3443096, 9763470, 7759508, 3443096, 3443096, 9763470, 7759508, 9763470, 7759508, 3443096, 9763470, 7759508, 3443096, 9763470, 7759508, 9763470 Closed in the default model.
MAR04737 | 2-aminoadipate 6-semialdehyde + H2O + NAD+ => 2 H+ + L-2-aminoadipate + NADH | cytosol | 1.2.1.31 | ALDH7A1 | 2160277
MAR08017 | H2O + lysine + O2 => 6-amino-2-oxohexanoate + H+ + H2O2 + NH3 | peroxisome | - | - | -
MAR08018 | 6-amino-2-oxohexanoate => delta1-piperideine-2-carboxylate + H2O | peroxisome | - | - | -
MAR08019 | delta1-piperideine-2-carboxylate + H+ + NADH => L-pipecolate + NAD+ | peroxisome | - | - | -
MAR08021 | L-pipecolate + O2 => 1-piperideine-6-carboxylate + H+ + H2O2 | peroxisome | 1.5.3.1, 1.5.3.7 | PIPOX | - Closed in the default model.
MAR08025 | [protein]-L-lysine + SAM => H+ + histone-N6-methyl-L-lysine + SAH | nucleus | 2.1.1.43 | (KMT2C and KMT2B) or (KMT2C and KMT2D) or KMT2E or SETD1A or SUV39H1 or DOT1L or EZH2 or EZH1 or NSD2 or KMT5B or ASH1L or KMT2A or KMT5C or SETDB2 or SETD1B or SETDB1 or SETD7 or NSD3 or SUV39H2 or NSD1 or SETMAR or EHMT1 or SETD2 or KMT5A or EHMT2 | -
MAR08026 | histone-N6-methyl-L-lysine + SAM => [protein]-N6,N6-dimethyl-L-lysine + H+ + SAH | nucleus | 2.1.1.43 | (KMT2C and KMT2B) or (KMT2C and KMT2D) or KMT2E or SETD1A or SUV39H1 or DOT1L or EZH2 or EZH1 or NSD2 or KMT5B or ASH1L or KMT2A or KMT5C or SETDB2 or SETD1B or SETDB1 or SETD7 or NSD3 or SUV39H2 or NSD1 or SETMAR or EHMT1 or SETD2 or KMT5A or EHMT2 | -
MAR08027 | [protein]-N6,N6-dimethyl-L-lysine + SAM => [protein]-N6,N6,N6-trimethyl-L-lysine + H+ + SAH | nucleus | 2.1.1.43 | (KMT2C and KMT2B) or (KMT2C and KMT2D) or KMT2E or SETD1A or SUV39H1 or DOT1L or EZH2 or EZH1 or NSD2 or KMT5B or ASH1L or KMT2A or KMT5C or SETDB2 or SETD1B or SETDB1 or SETD7 or NSD3 or SUV39H2 or NSD1 or SETMAR or EHMT1 or SETD2 or KMT5A or EHMT2 | -
MAR08029 | [protein]-N6,N6,N6-trimethyl-L-lysine + H2O => H+ + N6,N6,N6-trimethyl-L-lysine + [protein] | endoplasmic reticulum | 3.4.21.89, 3.4.-.- | SPCS1 and SPCS2 and SPCS3 and SEC11A and SEC11C | -
Hydroxylation of 2-Oxoadipate | 2-oxoadipate + H+ + NADH => NAD+ + 2-Hydroxyadipic Acid | cytosol | 1.1.1.172 | - | 21962087 Closed in the default model.
Hydrolysis of Acetyl-Lysine | H2O + Acetyl-L-Lysine => acetate + lysine | cytosol | 3.5.1.17 | - | 21962087 Closed in the default model.
MAR06974 | [protein] + lysine => [protein]-L-lysine + H2O | cytosol | - | - | - Closed in the default model.
MAR06975 | [protein]-L-lysine + SAM => [protein]-N6-methyl-L-lysine + H+ + SAH | cytosol | 2.1.1.43 | (KMT2C and KMT2B) or (KMT2C and KMT2D) or KMT2E or SETD1A or SUV39H1 or DOT1L or NSD2 or KMT5B or ASH1L or KMT2A or KMT5C or SETDB2 or SETD1B or SETDB1 or SETD7 or NSD3 or SUV39H2 or NSD1 or SETMAR or EHMT1 or SETD2 or KMT5A or SMYD3 or EHMT2 | -
MAR06976 | [protein]-N6-methyl-L-lysine + SAM => [protein]-N6,N6-dimethyl-L-lysine + H+ + SAH | cytosol | 2.1.1.43 | (KMT2C and KMT2B) or (KMT2C and KMT2D) or KMT2E or SETD1A or SUV39H1 or DOT1L or NSD2 or KMT5B or ASH1L or KMT2A or KMT5C or SETDB2 or SETD1B or SETDB1 or SETD7 or NSD3 or SUV39H2 or NSD1 or SETMAR or EHMT1 or SETD2 or KMT5A or SMYD3 or EHMT2 | -
MAR06977 | [protein]-N6,N6-dimethyl-L-lysine + SAM => [protein]-N6,N6,N6-trimethyl-L-lysine + H+ + SAH | cytosol | 2.1.1.43 | (KMT2C and KMT2B) or (KMT2C and KMT2D) or KMT2E or SETD1A or SUV39H1 or DOT1L or NSD2 or KMT5B or ASH1L or KMT2A or KMT5C or SETDB2 or SETD1B or SETDB1 or SETD7 or NSD3 or SUV39H2 or NSD1 or SETMAR or EHMT1 or SETD2 or KMT5A or SMYD3 or EHMT2 | -
MAR06978 | [protein]-N6,N6,N6-trimethyl-L-lysine + H2O => [protein] + H+ + N6,N6,N6-trimethyl-L-lysine | cytosol | 3.4.21.89, 3.4.-.- | SPCS1 and SPCS2 and SPCS3 and SEC11A and SEC11C | -
Formation of Homocitrulline | carbamoyl-phosphate + lysine <=> H+ + Pi + Homocitrulline | cytosol | 2.1.3.8 | - | 21962087
Acetylation of Lysine | acetyl-CoA + lysine => CoA + H+ + Acetyl-L-Lysine | mitochondria | - | - | 21962087 Closed in the default model.
MAR04288 | AKG + H+ + lysine + NADPH => H2O + NADP+ + saccharopine | mitochondria | 1.5.1.8 | AASS | - Closed in the default model.
MAR04667 | H2O + NAD+ + saccharopine => 2-aminoadipate 6-semialdehyde + glutamate + H+ + NADH | mitochondria | 1.5.1.9 | AASS or SCCPDH | 235294, 4774398 Closed in the default model.
MAR04739 | 2-aminoadipate 6-semialdehyde + H2O + NAD+ => 2 H+ + L-2-aminoadipate + NADH | mitochondria | 1.2.1.31 | ALDH7A1 | - Closed in the default model.
MAR04597 | 2-oxoadipate + glutamate => AKG + L-2-aminoadipate | mitochondria | 2.6.1.39 | AADAT | 8087205 Closed in the default model.
MAR04668 | H2O + NADP+ + saccharopine => 2-aminoadipate 6-semialdehyde + glutamate + H+ + NADPH | mitochondria | 1.5.1.10 | AASS | 2117549 Closed in the default model.

Genes: DLD, OGDH, DLST, AASS, AADAT, DHTKD1, OGDHL, SCCPDH, ALDH7A1, KMT2C, KMT2B, KMT2D, KMT2E, SETD1A, SUV39H1, DOT1L, NSD2, KMT5B, ASH1L, KMT2A, KMT5C, SETDB2, SETD1B, SETDB1, SETD7, NSD3, SUV39H2, NSD1, SETMAR, EHMT1, SETD2, KMT5A, SMYD3, EHMT2, SPCS1, SPCS2, SPCS3, SEC11A, SEC11C, TMLHE, SHMT2, ALDH9A1, BBOX1, PIPOX, EZH2, EZH1